A KEGG organism pathway
Organism: Paenibacillus polymyxa M1 (Prokaryotes > Bacteria > Bacilli > Paenibacillus)
Derived from the reference map by orthology, which does not show that the pathway is active here.

## Reaction sequence 1
1) L-Aspartate => 4-Phospho-L-aspartate. ATP + L-Aspartate <=> ADP + 4-Phospho-L-aspartate (R00480, EC 2.7.2.4). Catalysed by aspartate kinase: dapG (PPM_1945), lysC (PPM_3046).
2) 4-Phospho-L-aspartate => L-Aspartate 4-semialdehyde. L-Aspartate 4-semialdehyde + Orthophosphate + NADP+ <=> 4-Phospho-L-aspartate + NADPH + H+ (R02291, EC 1.2.1.11). Catalysed by aspartate-semialdehyde dehydrogenase: asd (PPM_1944).
3) L-Aspartate 4-semialdehyde <=> L-Homoserine. L-Homoserine + NAD+ <=> L-Aspartate 4-semialdehyde + NADH + H+ (R01773, EC 1.1.1.3). Catalysed by homoserine dehydrogenase: hom (PPM_3872). Alternatively: L-Homoserine + NADP+ <=> L-Aspartate 4-semialdehyde + NADPH + H+ (R01775, EC 1.1.1.3). Catalysed by homoserine dehydrogenase: hom.
4) L-Homoserine => O-Phospho-L-homoserine. ATP + L-Homoserine <=> ADP + O-Phospho-L-homoserine (R01771, EC 2.7.1.39). Catalysed by homoserine kinase: thrB (PPM_3871); homoserine kinase type II: hsk (PPM_0857).
5) O-Phospho-L-homoserine => L-Threonine. O-Phospho-L-homoserine + H2O <=> L-Threonine + Orthophosphate (R01466, EC 4.2.3.1). Catalysed by threonine synthase: thrC (PPM_3664).

## Reaction sequence 2
1) 3-Phospho-D-glycerate <=> 3-Phosphonooxypyruvate. 3-Phospho-D-glycerate + NAD+ <=> 3-Phosphonooxypyruvate + NADH + H+ (R01513, EC 1.1.1.95). Catalysed by D-3-phosphoglycerate dehydrogenase / 2-oxoglutarate reductase: serA3 (PPM_2969).
2) 3-Phosphonooxypyruvate <=> O-Phospho-L-serine. O-Phospho-L-serine + 2-Oxoglutarate <=> 3-Phosphonooxypyruvate + L-Glutamate (R04173, EC 2.6.1.52). Catalysed by phosphoserine aminotransferase: serC (PPM_1392).
3) O-Phospho-L-serine => L-Serine. O-Phospho-L-serine + H2O <=> L-Serine + Orthophosphate (R00582, EC 3.1.3.3). Catalysed by phosphoserine phosphatase: ysaA (PPM_2691).

## Reaction sequence 3
1) Glycine + Lipoylprotein <=> [Protein]-S8-aminomethyldihydrolipoyllysine + CO2 (R03425, EC 1.4.4.2). Catalysed by glycine cleavage system P protein (glycine dehydrogenase) subunit 1: yqhJ (PPM_3793); glycine cleavage system P protein (glycine dehydrogenase) subunit 2: yqhK (PPM_3794).
2) [Protein]-S8-aminomethyldihydrolipoyllysine + Tetrahydrofolate <=> Dihydrolipoylprotein + 5,10-Methylenetetrahydrofolate + Ammonia (R04125, EC 2.1.2.10). Catalysed by glycine cleavage system T protein (aminomethyltransferase): gcvT (PPM_3792).
3) Dihydrolipoylprotein => Lipoylprotein. Dihydrolipoylprotein + NAD+ <=> Lipoylprotein + NADH + H+ (R03815, EC 1.8.1.4). Catalysed by dihydrolipoyl dehydrogenase: lpdA (PPM_0621), pdhD (PPM_2595), lpdV (PPM_3010).
4) From the substrate of step 2: Glycine + Tetrahydrofolate => Ammonia + 5,10-Methylenetetrahydrofolate. Glycine + Tetrahydrofolate + NAD+ <=> 5,10-Methylenetetrahydrofolate + Ammonia + CO2 + NADH + H+ (R01221, EC 1.4.1.27). Catalysed by glycine cleavage system P protein (glycine dehydrogenase) subunit 1: yqhJ; glycine cleavage system P protein (glycine dehydrogenase) subunit 2: yqhK; dihydrolipoyl dehydrogenase: lpdA, pdhD, lpdV; glycine cleavage system T protein (aminomethyltransferase): gcvT; glycine cleavage system H protein: gcvH (PPM_3791).

## Further reactions
- L-Aspartate 4-semialdehyde => L-2,4-Diaminobutanoate. L-Glutamate + L-Aspartate 4-semialdehyde <=> 2-Oxoglutarate + L-2,4-Diaminobutanoate (R06977, EC 2.6.1.76). Catalysed by diaminobutyrate-2-oxoglutarate transaminase: ectB (PPM_2269).
- Glycine <=> L-Serine. 5,10-Methylenetetrahydrofolate + Glycine + H2O <=> Tetrahydrofolate + L-Serine (R00945, EC 2.1.2.1). Catalysed by glycine hydroxymethyltransferase: glyA (PPM_4630).
- L-Serine => Pyruvate. L-Serine <=> Pyruvate + Ammonia (R00220, EC 4.3.1.17, 4.3.1.19). Catalysed by L-serine dehydratase: sdhA1 (PPM_0387), sdhB1 (PPM_0388); threonine dehydratase: ilvA (PPM_0817).
- L-Cystathionine <=> L-Cysteine. L-Cystathionine + H2O <=> L-Cysteine + Ammonia + 2-Oxobutanoate (R01001, EC 4.4.1.1). Catalysed by cystathionine gamma-lyase / homocysteine desulfhydrase: yrhB (PPM_2116).
- L-2,4-Diaminobutanoate => 1,3-Diaminopropane. L-2,4-Diaminobutanoate <=> 1,3-Diaminopropane + CO2 (R07650, EC 4.1.1.86). Catalysed by L-2,4-diaminobutyrate decarboxylase: sidD (PPM_3682).
- L-Threonine <=> Glycine. L-Threonine <=> Glycine + Acetaldehyde (R00751, EC 4.1.2.48). Catalysed by threonine aldolase: ltaE (PPM_4380).
- Glycine <=> L-Allothreonine. L-Allothreonine <=> Glycine + Acetaldehyde (R06171, EC 4.1.2.48). Catalysed by threonine aldolase: ltaE.
- L-Threonine => 2-Oxobutanoate. L-Threonine <=> 2-Oxobutanoate + Ammonia (R00996, EC 4.3.1.19). Catalysed by threonine dehydratase: ilvA.
- L-Serine => Phosphatidylserine. CDP-diacylglycerol + L-Serine <=> CMP + Phosphatidylserine (R01800, EC 2.7.8.8). Catalysed by CDP-diacylglycerol---serine O-phosphatidyltransferase: pssA1 (PPM_0647), pssA3 (PPM_4481).
- L-Serine => L-Tryptophan. L-Serine + Indoleglycerol phosphate <=> L-Tryptophan + D-Glyceraldehyde 3-phosphate + H2O (R02722, EC 4.2.1.20). Catalysed by tryptophan synthase alpha chain: trpA (PPM_2925); tryptophan synthase beta chain: trpB (PPM_2926).
- D-Glycerate => 2-Phospho-D-glycerate. D-Glycerate + ATP <=> 2-Phospho-D-glycerate + ADP (R08572, EC 2.7.1.165). Catalysed by glycerate 2-kinase: glxK (PPM_4978).
- 2-Phospho-D-glycerate <=> 3-Phospho-D-glycerate (R01518, EC 5.4.2.11, 5.4.2.12). Catalysed by 2,3-bisphosphoglycerate-dependent phosphoglycerate mutase: gpmA1 (PPM_0105), gpmA3 (PPM_4820), pgm3 (PPM_4994); 2,3-bisphosphoglycerate-independent phosphoglycerate mutase: pgm1 (PPM_0173).

The pathway described above: Glycine, serine and threonine metabolism - Paenibacillus polymyxa M1
KEGG pathway ppo00260
Class: Metabolism > Amino acid metabolism

## Modules complete in this genome
- Serine biosynthesis, glycerate-3P => serine (M00020)
- Threonine biosynthesis, aspartate => homoserine => threonine (M00018)
- Glycine cleavage system (M00621)
